Pathway: Pantothenate and CoA biosynthesis - Actinomyces sp. HMT 175
KEGG pathway achn00770
Organism: Actinomyces sp. HMT 175 (Prokaryotes > Bacteria > Actinomycetota > Actinomyces)
The steps and any description are KEGG's general ones. This genome's genes are matched to them by orthology.
Only part of this genome's gene assignments is listed here.
Class: Metabolism > Metabolism of cofactors and vitamins

[Pantothenate biosynthesis, valine/L-aspartate => pantothenate (module M00119, complete in this genome)]
Step 1: L-Valine <=> 3-Methyl-2-oxobutanoic acid. L-Valine + 2-Oxoglutarate <=> 3-Methyl-2-oxobutanoic acid + L-Glutamate (R01214, EC 2.6.1.42). Catalysed by branched-chain amino acid aminotransferase: JJJ14_04115.
Step 2: 3-Methyl-2-oxobutanoic acid => 2-Dehydropantoate. 5,10-Methylenetetrahydrofolate + 3-Methyl-2-oxobutanoic acid + H2O <=> Tetrahydrofolate + 2-Dehydropantoate (R01226, EC 2.1.2.11). Catalysed by 3-methyl-2-oxobutanoate hydroxymethyltransferase: panB (JJJ14_07085).
Step 3: 2-Dehydropantoate <=> (R)-Pantoate. Reaction R02472.
Step 4: New starting compound: L-Aspartate => beta-Alanine. Reaction R00489.
Step 5: (R)-Pantoate + beta-Alanine => Pantothenate. ATP + (R)-Pantoate + beta-Alanine <=> AMP + Diphosphate + Pantothenate (R02473, EC 6.3.2.1). Catalysed by pantoate--beta-alanine ligase: panC (JJJ14_02335).

[Further reactions]
Pantetheine 4'-phosphate <=> Dephospho-CoA. ATP + Pantetheine 4'-phosphate <=> Diphosphate + Dephospho-CoA (R03035, EC 2.7.7.3). Catalysed by pantetheine-phosphate adenylyltransferase: coaD (JJJ14_04870).
Pyruvate => (S)-2-Acetolactate. (S)-2-Acetolactate + CO2 <=> 2 Pyruvate (R00226, EC 2.2.1.6). Catalysed by acetolactate synthase I/III small subunit: ilvN (JJJ14_04080).
(S)-2-Acetolactate => (R)-2,3-Dihydroxy-3-methylbutanoate. (R)-2,3-Dihydroxy-3-methylbutanoate + NADP+ <=> (S)-2-Acetolactate + NADPH + H+ (R04439, EC 1.1.1.86). Catalysed by ketol-acid reductoisomerase: ilvC (JJJ14_04085).
(R)-2,3-Dihydroxy-3-methylbutanoate => 3-Methyl-2-oxobutanoic acid. (R)-2,3-Dihydroxy-3-methylbutanoate <=> 3-Methyl-2-oxobutanoic acid + H2O (R04441, EC 4.2.1.9). Catalysed by dihydroxy-acid dehydratase: ilvD (JJJ14_10845).

[Modules complete in this genome]
Valine/isoleucine biosynthesis, pyruvate => valine / 2-oxobutanoate => isoleucine (M00019)
Pantothenate biosynthesis, valine/L-aspartate => pantothenate (M00119)
Coenzyme A biosynthesis, pantothenate => CoA (M00120)
